Cardiolipin Biosynthesis CL(22:5(7Z,10Z,13Z,16Z,19Z)/20:4(5Z,8Z,11Z,14Z)/18:2(9Z,12Z)/22:6(4Z,7Z,10Z,13Z,16Z,19Z)) (SMP0336994)

Organism: Mus musculus
Category: Metabolite Pathway / Metabolic

Summary:
Cardiolipin (CL) is an important component of the inner mitochondrial membrane where it constitutes about 20% of the total lipid composition. It is essential for the optimal function of numerous enzymes that are involved in mitochondrial energy metabolism (Wikipedia). Cardiolipin biosynthesis occurs mainly in the mitochondria, but there also exists an alternative synthesis route for CDP-diacylglycerol that takes place in the endoplasmic reticulum. This second route may supplement this pathway. All membrane-localized enzymes are coloured dark green in the image. First, dihydroxyacetone phosphate (or glycerone phosphate) from glycolysis is used by the cytosolic enzyme glycerol-3-phosphate dehydrogenase [NAD(+)] to synthesize sn-glycerol 3-phosphate. Second, the mitochondrial outer membrane enzyme glycerol-3-phosphate acyltransferase esterifies an acyl-group to the sn-1 position of sn-glycerol 3-phosphate to form 1-acyl-sn-glycerol 3-phosphate (lysophosphatidic acid or LPA). Third, the enzyme 1-acyl-sn-glycerol-3-phosphate acyltransferase converts LPA into phosphatidic acid (PA or 1,2-diacyl-sn-glycerol 3-phosphate) by esterifying an acyl-group to the sn-2 position of the glycerol backbone. PA is then transferred to the inner mitochondrial membrane to continue cardiolipin synthesis. Fourth, magnesium-dependent phosphatidate cytidylyltransferase catalyzes the conversion of PA into CDP-diacylglycerol. Fifth, CDP-diacylglycerol--glycerol-3-phosphate 3-phosphatidyltransferase synthesizes phosphatidylglycerophosphate (PGP). Sixth, phosphatidylglycerophosphatase and protein-tyrosine phosphatase dephosphorylates PGP to form phosphatidylglycerol (PG). Last, cardiolipin synthase catalyzes the synthesis of cardiolipin by transferring a phosphatidyl group from a second CDP-diacylglycerol to PG. It requires a divalent metal cation cofactor.

References:
PMID 3027100, PMID 3755721, PMID 3015943, PMID 1721057, PMID 16682971, PMID 16141072